A KEGG organism pathway
Organism: Xenorhabdus nematophila AN6/1 (Prokaryotes > Bacteria > Enterobacteria > Xenorhabdus)
Projected from a reference pathway through KEGG orthologs, so not all of it need apply to this organism.

[Reaction sequence 1]
1) beta-D-Glucose 6-phosphate => D-Glucono-1,5-lactone 6-phosphate. beta-D-Glucose 6-phosphate + NADP+ <=> D-Glucono-1,5-lactone 6-phosphate + NADPH + H+ (R02736, EC 1.1.1.363, 1.1.1.49). Catalysed by glucose-6-phosphate 1-dehydrogenase: zwf (XNC2_2103). Alternatively: beta-D-Glucose 6-phosphate + NAD+ <=> D-Glucono-1,5-lactone 6-phosphate + NADH + H+ (R10907, EC 1.1.1.363). Catalysed by glucose-6-phosphate 1-dehydrogenase: zwf.
2) D-Glucono-1,5-lactone 6-phosphate => 6-Phospho-D-gluconate. D-Glucono-1,5-lactone 6-phosphate + H2O <=> 6-Phospho-D-gluconate (R02035, EC 3.1.1.31). Catalysed by 6-phosphogluconolactonase: ybhE (XNC2_1399).
3) 6-Phospho-D-gluconate => D-Ribulose 5-phosphate. 6-Phospho-D-gluconate + NADP+ <=> D-Ribulose 5-phosphate + CO2 + NADPH + H+ (R01528, EC 1.1.1.44). Catalysed by 6-phosphogluconate dehydrogenase: gnd (XNC2_1465). Alternatively: 6-Phospho-D-gluconate + NAD+ <=> D-Ribulose 5-phosphate + CO2 + NADH + H+ (R10221, EC 1.1.1.343). Catalysed by 6-phosphogluconate dehydrogenase: gnd.
4) D-Ribulose 5-phosphate <=> D-Xylulose 5-phosphate (R01529, EC 5.1.3.1). Catalysed by ribulose-phosphate 3-epimerase: rpe (XNC2_0058).
5) From the product of step 3: D-Ribulose 5-phosphate <=> D-Ribose 5-phosphate. D-Ribose 5-phosphate <=> D-Ribulose 5-phosphate (R01056, EC 5.3.1.6). Catalysed by ribose 5-phosphate isomerase A: rpiA (XNC2_1079).
6) D-Ribose 5-phosphate + D-Xylulose 5-phosphate <=> Sedoheptulose 7-phosphate + D-Glyceraldehyde 3-phosphate. Sedoheptulose 7-phosphate + D-Glyceraldehyde 3-phosphate <=> D-Ribose 5-phosphate + D-Xylulose 5-phosphate (R01641, EC 2.2.1.1). Catalysed by transketolase: tktA (XNC2_2910).
7) Sedoheptulose 7-phosphate + D-Glyceraldehyde 3-phosphate <=> D-Erythrose 4-phosphate + D-Fructose 6-phosphate (R08575, EC 2.2.1.2). Catalysed by transaldolase: talB (XNC2_0694).
8) D-Erythrose 4-phosphate + D-Xylulose 5-phosphate <=> D-Fructose 6-phosphate + D-Glyceraldehyde 3-phosphate. D-Fructose 6-phosphate + D-Glyceraldehyde 3-phosphate <=> D-Erythrose 4-phosphate + D-Xylulose 5-phosphate (R01067, EC 2.2.1.1). Catalysed by transketolase: tktA.
9) D-Fructose 6-phosphate <=> alpha-D-Glucose 6-phosphate. alpha-D-Glucose 6-phosphate <=> D-Fructose 6-phosphate (R13199, EC 5.3.1.9). Catalysed by glucose-6-phosphate isomerase: pgi (XNC2_3795).
10) alpha-D-Glucose 6-phosphate <=> beta-D-Glucose 6-phosphate (R02739, EC 5.3.1.9). Catalysed by glucose-6-phosphate isomerase: pgi.

[Reaction sequence 2]
1) alpha-D-Glucose => alpha-D-Glucose 6-phosphate. ATP + alpha-D-Glucose <=> ADP + alpha-D-Glucose 6-phosphate (R01786, EC 2.7.1.2). Catalysed by glucokinase: glk (XNC2_3762).
2) alpha-D-Glucose 6-phosphate <=> D-Fructose 6-phosphate. Reaction R13199 (pgi), as in step 9 of reaction sequence 1.
3) D-Fructose 6-phosphate => D-Fructose 1,6-bisphosphate. ATP + D-Fructose 6-phosphate <=> ADP + D-Fructose 1,6-bisphosphate (R00756, EC 2.7.1.11). Catalysed by 6-phosphofructokinase 1: pfkA (XNC2_0101).
4) D-Fructose 1,6-bisphosphate <=> Glycerone phosphate + D-Glyceraldehyde 3-phosphate (R01068, EC 4.1.2.13). Catalysed by fructose-bisphosphate aldolase, class II: fbaA (XNC2_2907); fructose-bisphosphate aldolase, class I: fbaB (XNC2_2585).
5) Glycerone phosphate <=> D-Glyceraldehyde 3-phosphate. D-Glyceraldehyde 3-phosphate <=> Glycerone phosphate (R01015, EC 5.3.1.1). Catalysed by triosephosphate isomerase (TIM): tpiA (XNC2_0209).
6) D-Glyceraldehyde 3-phosphate <=> 3-Phospho-D-glyceroyl phosphate. D-Glyceraldehyde 3-phosphate + Orthophosphate + NAD+ <=> 3-Phospho-D-glyceroyl phosphate + NADH + H+ (R01061, EC 1.2.1.12). Catalysed by glyceraldehyde 3-phosphate dehydrogenase (phosphorylating): gapA (XNC2_2410).
7) 3-Phospho-D-glyceroyl phosphate <=> 3-Phospho-D-glycerate. ATP + 3-Phospho-D-glycerate <=> ADP + 3-Phospho-D-glyceroyl phosphate (R01512, EC 2.7.2.3). Catalysed by phosphoglycerate kinase: pgk (XNC2_2908).
8) 3-Phospho-D-glycerate <=> 2-Phospho-D-glycerate. 2-Phospho-D-glycerate <=> 3-Phospho-D-glycerate (R01518, EC 5.4.2.11). Catalysed by 2,3-bisphosphoglycerate-dependent phosphoglycerate mutase: gpmA (XNC2_1388); 2,3-bisphosphoglycerate-dependent phosphoglycerate mutase: ytjC (XNC2_0677).
9) 2-Phospho-D-glycerate <=> Phosphoenolpyruvate. 2-Phospho-D-glycerate <=> Phosphoenolpyruvate + H2O (R00658, EC 4.2.1.11). Catalysed by enolase 1/2/3: eno (XNC2_0862).
10) Phosphoenolpyruvate => Pyruvate. ATP + Pyruvate <=> ADP + Phosphoenolpyruvate (R00200, EC 2.7.1.40). Catalysed by pyruvate kinase: pykF (XNC2_1814), pykA (XNC2_2100).

[Reaction sequence 3]
1) Acetyl-CoA + Oxaloacetate <=> Citrate. Citrate + CoA <=> Acetyl-CoA + H2O + Oxaloacetate (R00351, EC 2.3.3.1, 2.3.3.5). Catalysed by citrate synthase: gltA (XNC2_1365); 2-methylcitrate synthase: prpC (XNC2_1205).
2) Citrate => Isocitrate. Citrate <=> cis-Aconitate + H2O (R01325, EC 4.2.1.3). Catalysed by aconitate hydratase: acnA (XNC2_2322); aconitate hydratase 2 / 2-methylisocitrate dehydratase: acnB (XNC2_1073). Then: Isocitrate <=> cis-Aconitate + H2O (R01900, EC 4.2.1.3). Catalysed by aconitate hydratase: acnA; aconitate hydratase 2 / 2-methylisocitrate dehydratase: acnB. Alternatively: Citrate <=> Isocitrate (R01324, EC 4.2.1.3). Catalysed by aconitate hydratase: acnA; aconitate hydratase 2 / 2-methylisocitrate dehydratase: acnB.
3) Isocitrate => 2-Oxoglutarate. Isocitrate + NADP+ <=> Oxalosuccinate + NADPH + H+ (R01899, EC 1.1.1.42). Catalysed by isocitrate dehydrogenase: icd (XNC2_2601). Then: Oxalosuccinate <=> 2-Oxoglutarate + CO2 (R00268, EC 1.1.1.42). Catalysed by isocitrate dehydrogenase: icd. Alternatively: Isocitrate + NADP+ <=> 2-Oxoglutarate + CO2 + NADPH + H+ (R00267, EC 1.1.1.42). Catalysed by isocitrate dehydrogenase: icd.
4) 2-Oxoglutarate + Enzyme N6-(lipoyl)lysine => [Dihydrolipoyllysine-residue succinyltransferase] S-succinyldihydrolipoyllysine. 2-Oxoglutarate + Thiamin diphosphate <=> 3-Carboxy-1-hydroxypropyl-ThPP + CO2 (R00621, EC 1.2.4.2). Catalysed by 2-oxoglutarate dehydrogenase E1 component: sucA (XNC2_1370). Then: 3-Carboxy-1-hydroxypropyl-ThPP + Enzyme N6-(lipoyl)lysine <=> [Dihydrolipoyllysine-residue succinyltransferase] S-succinyldihydrolipoyllysine + Thiamin diphosphate (R03316, EC 1.2.4.2). Catalysed by 2-oxoglutarate dehydrogenase E1 component: sucA. Alternatively: 2-Oxoglutarate + Enzyme N6-(lipoyl)lysine <=> [Dihydrolipoyllysine-residue succinyltransferase] S-succinyldihydrolipoyllysine + CO2 (R01700, EC 1.2.4.2). Catalysed by 2-oxoglutarate dehydrogenase E1 component: sucA.
5) [Dihydrolipoyllysine-residue succinyltransferase] S-succinyldihydrolipoyllysine => Succinyl-CoA + Enzyme N6-(dihydrolipoyl)lysine. Succinyl-CoA + Enzyme N6-(dihydrolipoyl)lysine <=> CoA + [Dihydrolipoyllysine-residue succinyltransferase] S-succinyldihydrolipoyllysine (R02570, EC 2.3.1.61). Catalysed by 2-oxoglutarate dehydrogenase E2 component (dihydrolipoamide succinyltransferase): sucB (XNC2_1371).
6) Enzyme N6-(dihydrolipoyl)lysine => Enzyme N6-(lipoyl)lysine. Enzyme N6-(dihydrolipoyl)lysine + NAD+ <=> Enzyme N6-(lipoyl)lysine + NADH + H+ (R07618, EC 1.8.1.4). Catalysed by dihydrolipoyl dehydrogenase: lpd (XNC2_1065).
7) Succinyl-CoA <=> Succinate. ATP + Succinate + CoA <=> ADP + Orthophosphate + Succinyl-CoA (R00405, EC 6.2.1.5). Catalysed by succinyl-CoA synthetase alpha subunit: sucD (XNC2_1373); succinyl-CoA synthetase beta subunit: sucC (XNC2_1372).
8) Succinate <=> Fumarate. Quinone + Succinate <=> Hydroquinone + Fumarate (R02164, EC 1.3.5.1). Catalysed by succinate dehydrogenase flavoprotein subunit: sdhA (XNC2_1368); succinate dehydrogenase iron-sulfur subunit: sdhB (XNC2_1369); succinate dehydrogenase cytochrome b subunit: sdhC (XNC2_1366); succinate dehydrogenase membrane anchor subunit: sdhD (XNC2_1367); succinate dehydrogenase flavoprotein subunit: frdA (XNC2_0624); succinate dehydrogenase iron-sulfur subunit: frdB (XNC2_0623); succinate dehydrogenase subunit C: frdC (XNC2_0622); succinate dehydrogenase subunit D: frdD (XNC2_0621).
9) Fumarate <=> (S)-Malate. (S)-Malate <=> Fumarate + H2O (R01082, EC 4.2.1.2). Catalysed by fumarate hydratase, class II: fumC (XNC2_2232).
10) (S)-Malate <=> Oxaloacetate. (S)-Malate + NAD+ <=> Oxaloacetate + NADH + H+ (R00342, EC 1.1.1.37). Catalysed by malate dehydrogenase: mdh (XNC2_0474).

[Reaction sequence 4 (genes listed for only part of it)]
1) Oxaloacetate + Propanoyl-CoA <=> 2-Methylcitrate. 2-Methylcitrate + CoA <=> Propanoyl-CoA + Oxaloacetate + H2O (R00931, EC 2.3.3.5). Catalysed by 2-methylcitrate synthase: prpC.
2) 2-Methylcitrate => 2-Methyl-trans-aconitate. Reaction R11263. No gene is listed for this step.
3) 2-Methyl-trans-aconitate => (Z)-But-2-ene-1,2,3-tricarboxylate. Reaction R11264. No gene is listed for this step.
- Alternative to steps 2-3: 2-Methylcitrate => (Z)-But-2-ene-1,2,3-tricarboxylate. 2-Methylcitrate <=> (Z)-But-2-ene-1,2,3-tricarboxylate + H2O (R04424, EC 4.2.1.79). Catalysed by 2-methylcitrate dehydratase: prpD (XNC2_1204).
4) (Z)-But-2-ene-1,2,3-tricarboxylate <=> (2S,3R)-3-Hydroxybutane-1,2,3-tricarboxylate. (2S,3R)-3-Hydroxybutane-1,2,3-tricarboxylate <=> (Z)-But-2-ene-1,2,3-tricarboxylate + H2O (R04425, EC 4.2.1.99). Catalysed by aconitate hydratase 2 / 2-methylisocitrate dehydratase: acnB; aconitate hydratase A / 2-methylisocitrate dehydratase: acnA.
5) (2S,3R)-3-Hydroxybutane-1,2,3-tricarboxylate <=> Succinate. (2S,3R)-3-Hydroxybutane-1,2,3-tricarboxylate <=> Pyruvate + Succinate (R00409, EC 4.1.3.30). Catalysed by isocitrate/methylisocitrate lyase: aceA (XNC2_3803); methylisocitrate lyase: prpB (XNC2_1206).
6) Succinate <=> Fumarate. Reaction R02164 (sdhA, sdhB, sdhC, sdhD, frdA, frdB, frdC, frdD), as in step 8 of reaction sequence 3.
7) Fumarate <=> (S)-Malate. Reaction R01082 (fumC), as in step 9 of reaction sequence 3.
8) (S)-Malate <=> Oxaloacetate. Reaction R00342 (mdh), as in step 10 of reaction sequence 3.

[Reaction sequence 5]
1) Acetyl-CoA + Oxaloacetate <=> Citrate. Reaction R00351 (gltA, prpC), as in step 1 of reaction sequence 3.
2) Citrate => cis-Aconitate. Reaction R01325 (acnA, acnB), as in step 2 of reaction sequence 3.
3) cis-Aconitate => Isocitrate. Reaction R01900 (acnA, acnB), as in step 2 of reaction sequence 3.
4) Isocitrate => Glyoxylate. Isocitrate <=> Succinate + Glyoxylate (R00479, EC 4.1.3.1). Catalysed by isocitrate/methylisocitrate lyase: aceA.
5) Acetyl-CoA + Glyoxylate <=> (S)-Malate. (S)-Malate + CoA <=> Acetyl-CoA + H2O + Glyoxylate (R00472, EC 2.3.3.9). Catalysed by malate synthase: aceB (XNC2_3804).
6) (S)-Malate <=> Oxaloacetate. Reaction R00342 (mdh), as in step 10 of reaction sequence 3.

[Reaction sequence 6]
1) Glycine + Lipoylprotein <=> [Protein]-S8-aminomethyldihydrolipoyllysine + CO2 (R03425, EC 1.4.4.2). Catalysed by glycine cleavage system P protein (glycine dehydrogenase): gcvP (XNC2_1091).
2) [Protein]-S8-aminomethyldihydrolipoyllysine + Tetrahydrofolate <=> Dihydrolipoylprotein + 5,10-Methylenetetrahydrofolate + Ammonia (R04125, EC 2.1.2.10). Catalysed by glycine cleavage system T protein (aminomethyltransferase): gcvT (XNC2_1089).
3) Dihydrolipoylprotein => Lipoylprotein. Dihydrolipoylprotein + NAD+ <=> Lipoylprotein + NADH + H+ (R03815, EC 1.8.1.4). Catalysed by dihydrolipoyl dehydrogenase: lpd.
4) From the substrate of step 2: Glycine + Tetrahydrofolate => Ammonia + 5,10-Methylenetetrahydrofolate. Glycine + Tetrahydrofolate + NAD+ <=> 5,10-Methylenetetrahydrofolate + Ammonia + CO2 + NADH + H+ (R01221, EC 1.4.1.27). Catalysed by glycine cleavage system P protein (glycine dehydrogenase): gcvP; dihydrolipoyl dehydrogenase: lpd; glycine cleavage system T protein (aminomethyltransferase): gcvT; glycine cleavage system H protein: gcvH (XNC2_1090).

[Reaction sequence 7]
1) 3-Phospho-D-glycerate => 3-Phosphonooxypyruvate. 3-Phospho-D-glycerate + NAD+ <=> 3-Phosphonooxypyruvate + NADH + H+ (R01513, EC 1.1.1.95). Catalysed by D-3-phosphoglycerate dehydrogenase / 2-oxoglutarate reductase: serA (XNC2_1081).
2) 3-Phosphonooxypyruvate => O-Phospho-L-serine. O-Phospho-L-serine + 2-Oxoglutarate <=> 3-Phosphonooxypyruvate + L-Glutamate (R04173, EC 2.6.1.52). Catalysed by phosphoserine aminotransferase: serC (XNC2_1519).
3) O-Phospho-L-serine => L-Serine. O-Phospho-L-serine + H2O <=> L-Serine + Orthophosphate (R00582, EC 3.1.3.3). Catalysed by phosphoserine phosphatase: serB (XNC2_3612).

[Reaction sequence 8]
1) L-Serine => O-Acetyl-L-serine. L-Serine + Acetyl-CoA <=> O-Acetyl-L-serine + CoA (R00586, EC 2.3.1.30). Catalysed by serine O-acetyltransferase: cysE (XNC2_0143).
2) O-Acetyl-L-serine + Hydrogen sulfide => L-Cysteine. O-Acetyl-L-serine + Hydrogen sulfide <=> L-Cysteine + Acetate (R00897, EC 2.5.1.47). Catalysed by cysteine synthase: XNC2_0956, XNC2_1066, cysK (XNC2_3091).

[Reaction sequence 9]
1) Acetyl-CoA <=> Acetyl phosphate. Acetyl-CoA + Orthophosphate <=> CoA + Acetyl phosphate (R00230, EC 2.3.1.8). Catalysed by phosphate acetyltransferase: pta (XNC2_2696).
2) Acetyl phosphate <=> Acetate. ATP + Acetate <=> ADP + Acetyl phosphate (R00315, EC 2.7.2.1). Catalysed by acetate kinase: ackA (XNC2_2697).

[Reaction sequence 10 (genes listed for only part of it)]
1) CO2 + D-Ribulose 1,5-bisphosphate => 3-Phospho-D-glycerate. Reaction R00024. No gene is listed for this step.
2) 3-Phospho-D-glycerate <=> 3-Phospho-D-glyceroyl phosphate. Reaction R01512 (pgk), as in step 7 of reaction sequence 2.
3) 3-Phospho-D-glyceroyl phosphate <=> D-Glyceraldehyde 3-phosphate. Reaction R01061 (gapA), as in step 6 of reaction sequence 2.
4) D-Glyceraldehyde 3-phosphate <=> Glycerone phosphate. Reaction R01015 (tpiA), as in step 5 of reaction sequence 2.
5) D-Glyceraldehyde 3-phosphate + Glycerone phosphate <=> D-Fructose 1,6-bisphosphate. Reaction R01068 (fbaA, fbaB), as in step 4 of reaction sequence 2.
6) D-Fructose 1,6-bisphosphate => D-Fructose 6-phosphate. D-Fructose 1,6-bisphosphate + H2O <=> D-Fructose 6-phosphate + Orthophosphate (R00762, EC 3.1.3.11). Catalysed by fructose-1,6-bisphosphatase I: fbp (XNC2_0471).
7) D-Fructose 6-phosphate + D-Glyceraldehyde 3-phosphate <=> D-Erythrose 4-phosphate + D-Xylulose 5-phosphate. Reaction R01067 (tktA), as in step 8 of reaction sequence 1.
8) D-Erythrose 4-phosphate + Glycerone phosphate => Sedoheptulose 1,7-bisphosphate. Sedoheptulose 1,7-bisphosphate <=> Glycerone phosphate + D-Erythrose 4-phosphate (R01829, EC 4.1.2.13). Catalysed by fructose-bisphosphate aldolase, class II: fbaA; fructose-bisphosphate aldolase, class I: fbaB.
9) From the product of step 7: D-Erythrose 4-phosphate + D-Fructose 6-phosphate <=> Sedoheptulose 7-phosphate + D-Glyceraldehyde 3-phosphate. Reaction R08575 (talB), as in step 7 of reaction sequence 1.
10) From the product of step 8: Sedoheptulose 1,7-bisphosphate => Sedoheptulose 7-phosphate. Reaction R01845. No gene is listed for this step.
11) Sedoheptulose 7-phosphate + D-Glyceraldehyde 3-phosphate <=> D-Ribose 5-phosphate + D-Xylulose 5-phosphate. Reaction R01641 (tktA), as in step 6 of reaction sequence 1.
12) D-Ribose 5-phosphate <=> D-Ribulose 5-phosphate. Reaction R01056 (rpiA), as in step 5 of reaction sequence 1.
13) From the product of step 11: D-Xylulose 5-phosphate <=> D-Ribulose 5-phosphate. Reaction R01529 (rpe), as in step 4 of reaction sequence 1.
14) D-Ribulose 5-phosphate => D-Ribulose 1,5-bisphosphate. ATP + D-Ribulose 5-phosphate <=> ADP + D-Ribulose 1,5-bisphosphate (R01523, EC 2.7.1.19). Catalysed by phosphoribulokinase: prkB (XNC2_4189).

[Reaction sequence 11 (genes listed for only part of it)]
1) Phosphoenolpyruvate => Oxaloacetate. Orthophosphate + Oxaloacetate <=> H2O + Phosphoenolpyruvate + CO2 (R00345, EC 4.1.1.31). Catalysed by phosphoenolpyruvate carboxylase: ppc (XNC2_0231).
2) Oxaloacetate <=> L-Aspartate. Reaction R00355. No gene is listed for this step.
3) L-Aspartate <=> Oxaloacetate. Reaction R00355. No gene is listed for this step.
4) Oxaloacetate => Phosphoenolpyruvate. ATP + Oxaloacetate <=> ADP + Phosphoenolpyruvate + CO2 (R00341, EC 4.1.1.49). Catalysed by phosphoenolpyruvate carboxykinase (ATP): pck (XNC2_4438).

[Further reactions]
- Acetyl-CoA => Malonyl-CoA. ATP + Acetyl-CoA + HCO3- <=> ADP + Orthophosphate + Malonyl-CoA (R00742, EC 6.4.1.2). Catalysed by acetyl-CoA carboxylase, biotin carboxylase subunit: accC (XNC2_0783); acetyl-CoA carboxylase carboxyl transferase subunit alpha: accA (XNC2_3844); acetyl-CoA carboxylase carboxyl transferase subunit beta: accD (XNC2_3042); acetyl-CoA carboxylase biotin carboxyl carrier protein: accB (XNC2_0782); acetyl-CoA/propionyl-CoA/long-chain acyl-CoA carboxylase, biotin carboxylase, biotin carboxyl carrier protein: accA (XNC2_0619).
- 3-Hydroxypropionyl-CoA => Propenoyl-CoA. 3-Hydroxypropionyl-CoA <=> Propenoyl-CoA + H2O (R03045, EC 4.2.1.17). Catalysed by 3-hydroxyacyl-CoA dehydrogenase / enoyl-CoA hydratase / 3-hydroxybutyryl-CoA epimerase: fadJ (XNC2_3073); 3-hydroxyacyl-CoA dehydrogenase / enoyl-CoA hydratase / 3-hydroxybutyryl-CoA epimerase / enoyl-CoA isomerase: fadB (XNC2_3729).
- Propanoyl-CoA => (S)-Methylmalonyl-CoA. ATP + Propanoyl-CoA + HCO3- <=> ADP + Orthophosphate + (S)-Methylmalonyl-CoA (R01859, EC 6.4.1.3). Catalysed by acetyl-CoA/propionyl-CoA/long-chain acyl-CoA carboxylase, biotin carboxylase, biotin carboxyl carrier protein: accA.
- Crotonoyl-CoA <=> (S)-3-Hydroxybutanoyl-CoA. (S)-3-Hydroxybutanoyl-CoA <=> Crotonoyl-CoA + H2O (R03026, EC 4.2.1.17). Catalysed by 3-hydroxyacyl-CoA dehydrogenase / enoyl-CoA hydratase / 3-hydroxybutyryl-CoA epimerase: fadJ; 3-hydroxyacyl-CoA dehydrogenase / enoyl-CoA hydratase / 3-hydroxybutyryl-CoA epimerase / enoyl-CoA isomerase: fadB.
- (S)-3-Hydroxybutanoyl-CoA <=> Acetoacetyl-CoA. (S)-3-Hydroxybutanoyl-CoA + NAD+ <=> Acetoacetyl-CoA + NADH + H+ (R01975, EC 1.1.1.35). Catalysed by 3-hydroxyacyl-CoA dehydrogenase / enoyl-CoA hydratase / 3-hydroxybutyryl-CoA epimerase: fadJ; 3-hydroxyacyl-CoA dehydrogenase / enoyl-CoA hydratase / 3-hydroxybutyryl-CoA epimerase / enoyl-CoA isomerase: fadB.
- Pyruvate => Phosphoenolpyruvate. ATP + Pyruvate + H2O <=> AMP + Phosphoenolpyruvate + Orthophosphate (R00199, EC 2.7.9.2). Catalysed by pyruvate, water dikinase: pps (XNC2_1807).
- Glycine => L-Serine. 5,10-Methylenetetrahydrofolate + Glycine + H2O <=> Tetrahydrofolate + L-Serine (R00945, EC 2.1.2.1). Catalysed by glycine hydroxymethyltransferase: glyA (XNC2_3170), glyA (XNC2_4088).
- (S)-Malate <=> Pyruvate. (S)-Malate + NAD+ <=> Pyruvate + CO2 + NADH + H+ (R00214, EC 1.1.1.38). Catalysed by malate dehydrogenase (oxaloacetate-decarboxylating): sfcA (XNC2_1454).
- Acetate => Acetyl-CoA. ATP + Acetate + CoA <=> AMP + Diphosphate + Acetyl-CoA (R00235, EC 6.2.1.1). Catalysed by acetyl-CoA synthetase: acs (XNC2_0051).
- 10-Formyltetrahydrofolate => 5,10-Methenyltetrahydrofolate. 5,10-Methenyltetrahydrofolate + H2O <=> 10-Formyltetrahydrofolate + H+ (R01655, EC 3.5.4.9). Catalysed by methylenetetrahydrofolate dehydrogenase (NADP+) / methenyltetrahydrofolate cyclohydrolase: folD (XNC2_3216).
- 5,10-Methenyltetrahydrofolate => 5,10-Methylenetetrahydrofolate. 5,10-Methylenetetrahydrofolate + NADP+ <=> 5,10-Methenyltetrahydrofolate + NADPH (R01220, EC 1.5.1.5). Catalysed by methylenetetrahydrofolate dehydrogenase (NADP+) / methenyltetrahydrofolate cyclohydrolase: folD.
- 5,10-Methylenetetrahydrofolate => 5-Methyltetrahydrofolate. 5-Methyltetrahydrofolate + NAD+ <=> 5,10-Methylenetetrahydrofolate + NADH + H+ (R07168, EC 1.5.1.54). Catalysed by methylenetetrahydrofolate reductase (NADH): metF (XNC2_0264).
- Propanoyl-CoA => Propenoyl-CoA. Propanoyl-CoA + Oxygen <=> Propenoyl-CoA + Hydrogen peroxide (R12356, EC 1.3.3.6). Catalysed by acyl-CoA oxidase: XNC2_0640.
- 3-Oxopropanoate => Acetyl-CoA. 3-Oxopropanoate + CoA + NAD+ <=> Acetyl-CoA + CO2 + NADH + H+ (R00705, EC 1.2.1.18, 1.2.1.27). Catalysed by malonate-semialdehyde dehydrogenase (acetylating) / methylmalonate-semialdehyde dehydrogenase: mmsA (XNC2_2185), mmsA (XNC2_2865).
- 3-Oxopropanoate => Acetyl-CoA. 3-Oxopropanoate + CoA + NADP+ <=> Acetyl-CoA + CO2 + NADPH + H+ (R00706, EC 1.2.1.18). Catalysed by malonate-semialdehyde dehydrogenase (acetylating) / methylmalonate-semialdehyde dehydrogenase: mmsA.
- 2-Dehydro-3-deoxy-6-phospho-D-gluconate <=> D-Glyceraldehyde 3-phosphate + Pyruvate (R05605, EC 4.1.2.14). Catalysed by 2-dehydro-3-deoxyphosphogluconate aldolase / (4S)-4-hydroxy-2-oxoglutarate aldolase: eda (XNC2_3800).
- (S)-Malate <=> Pyruvate + CO2. (S)-Malate + NADP+ <=> Pyruvate + CO2 + NADPH + H+ (R00216, EC 1.1.1.40). Catalysed by malate dehydrogenase (oxaloacetate-decarboxylating)(NADP+): maeB (XNC2_2550).
- D-Ribose 5-phosphate <=> 5-Phospho-alpha-D-ribose 1-diphosphate. ATP + D-Ribose 5-phosphate <=> AMP + 5-Phospho-alpha-D-ribose 1-diphosphate (R01049, EC 2.7.6.1). Catalysed by ribose-phosphate pyrophosphokinase: prs (XNC2_2036).
- Pyruvate => Acetyl-CoA. Pyruvate + CoA + NAD+ <=> Acetyl-CoA + CO2 + NADH + H+ (R00209, EC 1.2.1.104). Catalysed by pyruvate dehydrogenase E1 component: aceE (XNC2_1063); dihydrolipoyl dehydrogenase: lpd; pyruvate dehydrogenase E2 component (dihydrolipoyllysine-residue acetyltransferase): aceF (XNC2_1064).
- Butanoyl-CoA => Crotonoyl-CoA. Butanoyl-CoA + FAD <=> FADH2 + Crotonoyl-CoA (R01175, EC 1.3.3.6). Catalysed by acyl-CoA oxidase: XNC2_0640.
- (S)-3-Hydroxybutanoyl-CoA <=> Acetoacetyl-CoA. (S)-3-Hydroxybutanoyl-CoA + NADP+ <=> Acetoacetyl-CoA + NADPH + H+ (R01976, EC 1.1.1.157). Catalysed by 3-hydroxybutyryl-CoA dehydrogenase: xcnB (XNC2_1660), paaH (XNC2_4465).
- 2-Oxoglutarate => Succinyl-CoA. 2-Oxoglutarate + CoA + NAD+ <=> Succinyl-CoA + CO2 + NADH + H+ (R08549, EC 1.2.1.105). Catalysed by 2-oxoglutarate dehydrogenase E1 component: sucA; dihydrolipoyl dehydrogenase: lpd; 2-oxoglutarate dehydrogenase E2 component (dihydrolipoamide succinyltransferase): sucB.
- alpha-D-Glucose 6-phosphate <=> beta-D-Fructose 6-phosphate (R02740, EC 5.3.1.9). Catalysed by glucose-6-phosphate isomerase: pgi.
- L-Serine => Ammonia + Pyruvate. L-Serine <=> Pyruvate + Ammonia (R00220, EC 4.3.1.17, 4.3.1.19). Catalysed by L-serine dehydratase: sdaA (XNC2_1870); threonine dehydratase: ilvA (XNC2_0364).
- D-Gluconic acid => 6-Phospho-D-gluconate. ATP + D-Gluconic acid <=> ADP + 6-Phospho-D-gluconate (R01737, EC 2.7.1.12). Catalysed by gluconokinase: gntK (XNC2_2826).
- Formaldehyde => Formate. S-Formylglutathione + H2O <=> Formate + Glutathione (R00527, EC 3.1.2.12). Catalysed by S-formylglutathione hydrolase: yeiG (XNC2_1986).
- Formaldehyde => Formate. S-(Hydroxymethyl)glutathione + NAD+ <=> S-Formylglutathione + NADH + H+ (R06983, EC 1.1.1.284). Catalysed by S-(hydroxymethyl)glutathione dehydrogenase / alcohol dehydrogenase: adhC (XNC2_1987).

Name of this pathway: Carbon metabolism - Xenorhabdus nematophila AN6/1
KEGG pathway xnm01200
Class: Pathway map

Carbon metabolism is the most basic aspect of life. This map presents an overall view of central carbon metabolism, where the number of carbons is shown for each compound denoted by a circle, excluding a cofactor (CoA, CoM, THF, or THMPT) that is replaced by an asterisk. The map contains carbon utilization pathways of glycolysis (map00010), pentose phosphate pathway (map00030), and citrate cycle (map00020), and six known carbon fixation pathways (map00710 and map00720) as well as some pathways of methane metabolism (map00680). The six carbon fixation pathways are: (1) reductive pentose phosphate cycle (Calvin cycle) in plants and cyanobacteria that perform oxygenic photosynthesis, (2) reductive citrate cycle in photosynthetic green sulfur bacteria and some chemolithoautotrophs, (3) 3-hydroxypropionate bi-cycle in photosynthetic green nonsulfur bacteria, two variants of 4-hydroxybutyrate pathways in Crenarchaeota called (4) hydroxypropionate-hydroxybutyrate cycle and (5) dicarboxylate-hydroxybutyrate cycle, and (6) reductive acetyl-CoA pathway in methanogenic bacteria.

[Modules complete in this genome]
- Serine biosynthesis, glycerate-3P => serine (M00020)
- Cysteine biosynthesis, serine => cysteine (M00021)
- Citrate cycle, first carbon oxidation, oxaloacetate => 2-oxoglutarate (M00010)
- Citrate cycle, second carbon oxidation, 2-oxoglutarate => oxaloacetate (M00011)
- Glyoxylate cycle (M00012)
- Glycolysis, core module involving three-carbon compounds (M00002)
- Pentose phosphate pathway (Pentose phosphate cycle) (M00004)
- PRPP biosynthesis, ribose-5P => PRPP (M00005)
- Pentose phosphate pathway, oxidative phase, glucose-6P => ribulose-5P (M00006)
- Glycolysis (Embden-Meyerhof pathway), glucose => pyruvate (M00001)
- Pentose phosphate pathway, non-oxidative phase, fructose-6P => ribose-5P (M00007)
- Citrate cycle (TCA cycle, Krebs cycle) (M00009)
- Glycine cleavage system (M00621)
- Phosphate acetyltransferase-acetate kinase pathway, acetyl-CoA => acetate (M00579)
- CAM (Crassulacean acid metabolism), dark (M00168)
- Pyruvate oxidation, pyruvate => acetyl-CoA (M00307)
- Methylcitrate cycle (M00982)
